Pseudomonas_aeruginosa_F5677_SEED_model (liaochen1988/Source_code_for_Pseudomonas_Metabolomics_Paper): Amino sugar and nucleotide sugar metabolism
Organism: Pseudomonas aeruginosa
10 reactions and 10 genes.
The model file names no subsystems; reactions are grouped by the subsystem or pathway that their identifiers have in BiGG, VMH, KEGG or MetaCyc, so a group may be only a fragment of its pathway.

reaction | equation | compartment | EC | gene rule | PMID
CDPglucose 4,6-hydro-lyase | CDP-glucose → H2O + CDP-4-dehydro-6-deoxy-D-glucose | cytosol_0 | 4.2.1.45 | fig|287.6612.peg.5805 | -
N-Acetyl-D-glucosamine-6-phosphate amidohydrolase | H2O + N-Acetyl-D-glucosamine 6-phosphate ⇌ Acetate + D-Glucosamine phosphate | cytosol_0 | 3.5.1.25 | fig|287.6612.peg.1344 | -
D glucosamine 6 phosphate aminohydrolase ketol isomerizing | H2O + D-Glucosamine phosphate → NH3 + D-fructose-6-phosphate | cytosol_0 | 3.5.99.6 | fig|287.6612.peg.1343 | -
D-Glucosamine 1-phosphate 1,6-phosphomutase | D-Glucosamine1-phosphate ⇌ D-Glucosamine phosphate | cytosol_0 | 5.4.2.10 | fig|287.6612.peg.5439 | -
N-Acetyl-D-glucosamine 6-phosphate 2-epimerase | N-Acetyl-D-glucosamine 6-phosphate ⇌ N-Acetylmannosamine 6-phosphate | cytosol_0 | 5.1.3.9 | fig|287.6612.peg.4246 | -
UDP-N-acetylmuramate:NADP+ oxidoreductase | NADP + UDP-MurNAc ⇌ NADPH + H+ + UDP-N-acetylglucosamine enolpyruvate | cytosol_0 | 1.1.1.158, 1.3.1.98 | fig|287.6612.peg.2190 | -
Phosphoenolpyruvate UDP N acetyl D glucosamine 1 carboxyvinyl transferase | UDP-N-acetylglucosamine + Phosphoenolpyruvate ⇌ Phosphate + UDP-N-acetylglucosamine enolpyruvate | cytosol_0 | 2.5.1.7 | fig|287.6612.peg.4985 | -
Acetyl-CoA:D-glucosamine-1-phosphate N-acetyltransferase | Acetyl-CoA + D-Glucosamine1-phosphate → CoA + H+ + N-Acetyl-D-glucosamine1-phosphate | cytosol_0 | 2.3.1.157 | fig|287.6612.peg.6335 and fig|287.6612.peg.6335 | -
UTP:N-acetyl-alpha-D-glucosamine-1-phosphate uridylyltransferase | UTP + N-Acetyl-D-glucosamine1-phosphate ⇌ PPi + UDP-N-acetylglucosamine | cytosol_0 | 2.7.7.23 | fig|287.6612.peg.6335 and fig|287.6612.peg.6335 | -
UDP-N-acetyl-D-glucosamine 4-epimerase | UDP-N-acetylglucosamine ⇌ UDP-N-acetyl-D-galactosamine | cytosol_0 | 5.1.3.2, 5.1.3.7 | fig|287.6612.peg.930 or fig|287.6612.peg.2020 | -

Genes: fig|287.6612.peg.5805, fig|287.6612.peg.930, fig|287.6612.peg.2020, fig|287.6612.peg.1344, fig|287.6612.peg.1343, fig|287.6612.peg.4246, fig|287.6612.peg.2190, fig|287.6612.peg.4985, fig|287.6612.peg.6335, fig|287.6612.peg.5439